Aflatoxin biosynthesis in an organism or community that the file does not name
Subsystem of heat_YPD_2 (sysyboom/iCNG99), a genome-scale metabolic model of an organism or community that the file does not name. It holds 5 reactions.
The model file names no subsystems; reactions are grouped by the subsystem or pathway that their identifiers have in BiGG, VMH, KEGG or MetaCyc, so a group may be only a fragment of its pathway.

1. versiconal hydro-lyase (versicolorin-B forming)
   (2S-3S)-2,4,6-trihydroxy-3-(2-hydroxyethyl)-5,10-dioxo-2,3,5,10-tetrahydroanthra[2,3-b]furan-8-olate => (3aS,12aR)-4,6-dihydroxy-5,10-dioxo-2,3,3a,5,10,12a-hexahydroanthra[2,3-b]furo[3,2-d]furan-8-olate + H2O  (cytosol)

2. 5'-oxoaverantin hydro-lyase [(1'S,5'S)-averufin forming]
   H+ + (S)-5'-oxoaverantin => H2O + (1'S,5'S)-averufin  (cytosol)

3. versicolorone:NADP+ oxidoreductase
   NADPH + (2S,3S)-2,4,6-trihydroxy-5,10-dioxo-3-(3-oxobutyl)-2,3,5,10-tetrahydroanthra[2,3-b]furan-8-olate => (2S)-versicolorone + NADP  (cytosol)

4. versiconol-acetate:NADP+ oxidoreductase
   (2S,3S)-versiconal hemiacetal acetate + NADPH => (3S)-versiconol acetate + NADP  (cytosol)

5. versiconol:NADP+ oxidoreductase
   (2S-3S)-2,4,6-trihydroxy-3-(2-hydroxyethyl)-5,10-dioxo-2,3,5,10-tetrahydroanthra[2,3-b]furan-8-olate + NADPH => (S)-versiconol + NADP  (cytosol)